Ruminococcus torques ATCC 27756 (Venkateshwaran-32/microbiome_butyrate_production_research-): Alanine and aspartate metabolism
Organism: [Ruminococcus] torques ATCC 27756
8 reactions and 15 genes.

1. Alanine Racemase (ALAR), EC 5.1.1.1
   L-alanine <-> D-alanine  (cytoplasm)
   Genes: 411460.6.peg.2158

2. D-alanine--D-alanine ligase (EC 6.3.2.4) (ALAALA)
   2 D-alanine + ATP -> ADP + D-Alanyl-D-alanine + H+ + phosphate  (cytoplasm)
   Genes: 411460.6.peg.2145

3. argininosuccinate synthase, reversible (ARGSSr), EC 6.3.4.5
   L-aspartate(1-) + ATP + L-citrulline <-> AMP + N(omega)-(L-Arginino)succinate + H+ + Diphosphate  (cytoplasm)
   Genes: 411460.6.peg.389 or 411460.6.peg.603

4. Argininosuccinate Lyase (ARGSL), EC 4.3.2.1
   N(omega)-(L-Arginino)succinate <-> L-argininium(1+) + Fumarate  (cytoplasm)
   Genes: 411460.6.peg.1378 or 411460.6.peg.1781

5. Asparagine Synthase (Glutamine-Hydrolysing) (ASNS1), EC 6.3.5.4
   L-aspartate(1-) + ATP + L-glutamine + H2O -> AMP + L-asparagine + L-glutamate(1-) + H+ + Diphosphate  (cytoplasm)
   Genes: 411460.6.peg.1008 or 411460.6.peg.1453 or 411460.6.peg.2248 or 411460.6.peg.404

6. Aspartate Transaminase (ASPTA), EC 2.6.1.1
   2-Oxoglutarate + L-aspartate(1-) <-> L-glutamate(1-) + Oxaloacetate  (cytoplasm)
   Genes: 411460.6.peg.2547 or 411460.6.peg.791 or 411460.6.peg.866

7. asparagine synthetase (ASNS2), EC 6.3.1.1
   L-aspartate(1-) + ATP + Ammonium -> AMP + L-asparagine + H+ + Diphosphate  (cytoplasm)
   Genes: 411460.6.peg.289

8. L-aspartase (ASPT), EC 4.3.1.1
   L-aspartate(1-) -> Fumarate + Ammonium  (cytoplasm)
   Genes: 411460.6.peg.177

Genes: 411460.6.peg.2145, 411460.6.peg.2158, 411460.6.peg.1378, 411460.6.peg.1781, 411460.6.peg.389, 411460.6.peg.603, 411460.6.peg.1008, 411460.6.peg.1453, 411460.6.peg.2248, 411460.6.peg.404, 411460.6.peg.289, 411460.6.peg.177, 411460.6.peg.2547, 411460.6.peg.791, 411460.6.peg.866